Cardiolipin Biosynthesis CL(20:4(5Z,8Z,11Z,14Z)/22:5(7Z,10Z,13Z,16Z,19Z)/18:0/14:0) (SMP0341694)

Organism: Mus musculus
Category: Metabolite Pathway / Metabolic

Summary
Cardiolipin (CL) is an important component of the inner mitochondrial membrane where it constitutes about 20% of the total lipid composition. It is essential for the optimal function of numerous enzymes that are involved in mitochondrial energy metabolism (Wikipedia). Cardiolipin biosynthesis occurs mainly in the mitochondria, but there also exists an alternative synthesis route for CDP-diacylglycerol that takes place in the endoplasmic reticulum. This second route may supplement this pathway. All membrane-localized enzymes are coloured dark green in the image. First, dihydroxyacetone phosphate (or glycerone phosphate) from glycolysis is used by the cytosolic enzyme glycerol-3-phosphate dehydrogenase [NAD(+)] to synthesize sn-glycerol 3-phosphate. Second, the mitochondrial outer membrane enzyme glycerol-3-phosphate acyltransferase esterifies an acyl-group to the sn-1 position of sn-glycerol 3-phosphate to form 1-acyl-sn-glycerol 3-phosphate (lysophosphatidic acid or LPA). Third, the enzyme 1-acyl-sn-glycerol-3-phosphate acyltransferase converts LPA into phosphatidic acid (PA or 1,2-diacyl-sn-glycerol 3-phosphate) by esterifying an acyl-group to the sn-2 position of the glycerol backbone. PA is then transferred to the inner mitochondrial membrane to continue cardiolipin synthesis. Fourth, magnesium-dependent phosphatidate cytidylyltransferase catalyzes the conversion of PA into CDP-diacylglycerol. Fifth, CDP-diacylglycerol--glycerol-3-phosphate 3-phosphatidyltransferase synthesizes phosphatidylglycerophosphate (PGP). Sixth, phosphatidylglycerophosphatase and protein-tyrosine phosphatase dephosphorylates PGP to form phosphatidylglycerol (PG). Last, cardiolipin synthase catalyzes the synthesis of cardiolipin by transferring a phosphatidyl group from a second CDP-diacylglycerol to PG. It requires a divalent metal cation cofactor.

References
PMID 3027100, PMID 3755721, PMID 3015943, PMID 1721057, PMID 16682971, PMID 16141072